Subdoligranulum_variabile_DSM_15176_fna_assembly_RAST_fbamodel_SEED_model (hzauzqy/Exogenous-Nutrients): Pentose phosphate pathway
Organism: Subdoligranulum variabile DSM 15176
14 reactions and 27 genes.
The model file names no subsystems; reactions are grouped by the subsystem or pathway that their identifiers have in BiGG, VMH, KEGG or MetaCyc, so a group may be only a fragment of its pathway.

1. ATP:2-dehydro-3-deoxy-D-gluconate 6-phosphotransferase, EC 2.7.1.178, 2.7.1.45
   ATP + 2-keto-3-deoxygluconate → H+ + ADP + 2-Keto-3-deoxy-6-phosphogluconate  (cytosol_0)
   Genes: COBRAProtein50 [Subdoligranulum_variabile_DSM_15176.fna_assembly.RAST.CDS.782] or COBRAProtein49 [Subdoligranulum_variabile_DSM_15176.fna_assembly.RAST.CDS.1381]

2. 2 dehydro 3 deoxy D gluconate 6 phosphate D glyceraldehyde 3 phosphate lyase, EC 4.1.2.-, 4.1.2.14
   2-Keto-3-deoxy-6-phosphogluconate → Pyruvate + Glyceraldehyde3-phosphate  (cytosol_0)
   Genes: COBRAProtein37 [Subdoligranulum_variabile_DSM_15176.fna_assembly.RAST.CDS.1382]

3. sedoheptulose 7 phosphate D glyceraldehyde 3 phosphate glyceronetransferase, EC 2.2.1.2
   Glyceraldehyde3-phosphate + Sedoheptulose7-phosphate ⇌ D-fructose-6-phosphate + D-Erythrose4-phosphate  (cytosol_0)
   Genes: COBRAProtein70 [Subdoligranulum_variabile_DSM_15176.fna_assembly.RAST.CDS.103] or COBRAProtein71 [Subdoligranulum_variabile_DSM_15176.fna_assembly.RAST.CDS.672]

4. Sedoheptulose 7 phosphate D glyceraldehyde 3 phosphate glycolaldehyde transferase, EC 2.2.1.1
   Glyceraldehyde3-phosphate + Sedoheptulose7-phosphate ⇌ D-Xylulose5-phosphate + ribose-5-phosphate  (cytosol_0)
   Genes: COBRAProtein103 [Subdoligranulum_variabile_DSM_15176.fna_assembly.RAST.CDS.899] or COBRAProtein94 [Subdoligranulum_variabile_DSM_15176.fna_assembly.RAST.CDS.101] or COBRAProtein99 [Subdoligranulum_variabile_DSM_15176.fna_assembly.RAST.CDS.674] or COBRAProtein100 [Subdoligranulum_variabile_DSM_15176.fna_assembly.RAST.CDS.857] or COBRAProtein97 [Subdoligranulum_variabile_DSM_15176.fna_assembly.RAST.CDS.466] or COBRAProtein95 [Subdoligranulum_variabile_DSM_15176.fna_assembly.RAST.CDS.102] or COBRAProtein102 [Subdoligranulum_variabile_DSM_15176.fna_assembly.RAST.CDS.898] or COBRAProtein98 [Subdoligranulum_variabile_DSM_15176.fna_assembly.RAST.CDS.673] or COBRAProtein96 [Subdoligranulum_variabile_DSM_15176.fna_assembly.RAST.CDS.465] or COBRAProtein101 [Subdoligranulum_variabile_DSM_15176.fna_assembly.RAST.CDS.858]

5. D ribose 5 phosphate aldose ketose isomerase, EC 5.3.1.6
   ribose-5-phosphate ⇌ D-Ribulose5-phosphate  (cytosol_0)
   Genes: COBRAProtein39 [Subdoligranulum_variabile_DSM_15176.fna_assembly.RAST.CDS.1352] or COBRAProtein38 [Subdoligranulum_variabile_DSM_15176.fna_assembly.RAST.CDS.100]

6. D-Ribulose-5-phosphate 3-epimerase, EC 5.1.3.1
   D-Ribulose5-phosphate ⇌ D-Xylulose5-phosphate  (cytosol_0)
   Genes: COBRAProtein53 [Subdoligranulum_variabile_DSM_15176.fna_assembly.RAST.CDS.99] or COBRAProtein51 [Subdoligranulum_variabile_DSM_15176.fna_assembly.RAST.CDS.1421] or COBRAProtein52 [Subdoligranulum_variabile_DSM_15176.fna_assembly.RAST.CDS.675]

7. D Xylulose 5 phosphate D glyceraldehyde 3 phosphate lyase adding phosphate acetyl phosphate forming, EC 4.1.2.22, 4.1.2.9
   Phosphate + D-Xylulose5-phosphate → H2O + Acetylphosphate + Glyceraldehyde3-phosphate  (cytosol_0)
   Genes: COBRAProtein69 [Subdoligranulum_variabile_DSM_15176.fna_assembly.RAST.CDS.901]

8. 2 deoxy D ribose 5 phosphate acetaldehyde lyase D glyceraldehyde 3 phosphate forming, EC 4.1.2.4
   deoxyribose-5-phosphate ⇌ Glyceraldehyde3-phosphate + Acetaldehyde  (cytosol_0)
   Genes: COBRAProtein551 [Subdoligranulum_variabile_DSM_15176.fna_assembly.RAST.CDS.2914]

9. ATP D ribose 5 phosphate diphosphotransferase, EC 2.7.6.1
   ATP + ribose-5-phosphate ⇌ H+ + PRPP + AMP  (cytosol_0)
   Genes: COBRAProtein84 [Subdoligranulum_variabile_DSM_15176.fna_assembly.RAST.CDS.2630]

10. D-Ribose 1,5-phosphomutase, EC 5.4.2.2, 5.4.2.7
   Ribose 1-phosphate ⇌ ribose-5-phosphate  (cytosol_0)
   Genes: COBRAProtein545 [Subdoligranulum_variabile_DSM_15176.fna_assembly.RAST.CDS.2223]

11. ATP:D-ribose 5-phosphotransferase, EC 2.7.1.15
   ATP + D-Ribose → H+ + ADP + ribose-5-phosphate  (cytosol_0)
   Genes: COBRAProtein467 [Subdoligranulum_variabile_DSM_15176.fna_assembly.RAST.CDS.65]

12. ATP R glycerate 2 phosphotransferase, EC 2.7.1.-, 2.7.1.165, 2.7.1.31
   ATP + Glycerate → H+ + ADP + 2-Phospho-D-glycerate  (cytosol_0)
   Genes: COBRAProtein508 [Subdoligranulum_variabile_DSM_15176.fna_assembly.RAST.CDS.937] or COBRAProtein507 [Subdoligranulum_variabile_DSM_15176.fna_assembly.RAST.CDS.1035]

13. 2-Deoxy-D-ribose 1-phosphate 1,5-phosphomutase, EC 5.4.2.7
   deoxyribose-1-phosphate ⇌ deoxyribose-5-phosphate  (cytosol_0)
   Genes: COBRAProtein545 [Subdoligranulum_variabile_DSM_15176.fna_assembly.RAST.CDS.2223]

14. Deoxyribokinase, EC 2.7.1.15
   H+ + ADP + deoxyribose-5-phosphate ⇌ ATP + Thyminose  (cytosol_0)
   Genes: COBRAProtein467 [Subdoligranulum_variabile_DSM_15176.fna_assembly.RAST.CDS.65]